Pathway: Biosynthesis of cofactors - Brucella abortus BER (part 1 of 2)
KEGG pathway babs01240
Organism: Brucella abortus BER (Prokaryotes > Bacteria > Alphaproteobacteria > Brucella)
Derived from the reference map by orthology, which does not show that the pathway is active here.
Class: Pathway map

## Tetrahydrofolate biosynthesis, GTP => THF (module M00126, complete in this genome)
Step 1: GTP => Formamidopyrimidine nucleoside triphosphate. GTP + H2O <=> Formamidopyrimidine nucleoside triphosphate (R00428, EC 3.5.4.16). Catalysed by GTP cyclohydrolase IA: folE (DK51_394).
Step 2: Formamidopyrimidine nucleoside triphosphate => 2,5-Diaminopyrimidine nucleoside triphosphate. Formamidopyrimidine nucleoside triphosphate + H2O <=> 2,5-Diaminopyrimidine nucleoside triphosphate + Formate (R05046, EC 3.5.4.16). Catalysed by GTP cyclohydrolase IA: folE.
Step 3: 2,5-Diaminopyrimidine nucleoside triphosphate <=> 2,5-Diamino-6-(5'-triphosphoryl-3',4'-trihydroxy-2'-oxopentyl)-amino-4-oxopyrimidine (R05048, EC 3.5.4.16). Catalysed by GTP cyclohydrolase IA: folE.
Step 4: 2,5-Diamino-6-(5'-triphosphoryl-3',4'-trihydroxy-2'-oxopentyl)-amino-4-oxopyrimidine => 7,8-Dihydroneopterin 3'-triphosphate. 7,8-Dihydroneopterin 3'-triphosphate + H2O <=> 2,5-Diamino-6-(5'-triphosphoryl-3',4'-trihydroxy-2'-oxopentyl)-amino-4-oxopyrimidine (R04639, EC 3.5.4.16). Catalysed by GTP cyclohydrolase IA: folE.
Step 5: 7,8-Dihydroneopterin 3'-triphosphate => Dihydroneopterin phosphate. Reaction R04638. No gene is listed for this step.
Step 6: Dihydroneopterin phosphate => 7,8-Dihydroneopterin. Reaction R04621. No gene is listed for this step.
- Alternative to steps 5-6: 7,8-Dihydroneopterin 3'-triphosphate => 7,8-Dihydroneopterin. 7,8-Dihydroneopterin 3'-triphosphate + 3 H2O <=> 7,8-Dihydroneopterin + 3 Orthophosphate (R04620, EC 3.1.3.1). Catalysed by alkaline phosphatase: phoA (DK51_275).
Step 7: 7,8-Dihydroneopterin => 6-(Hydroxymethyl)-7,8-dihydropterin. 7,8-Dihydroneopterin <=> Glycolaldehyde + 6-(Hydroxymethyl)-7,8-dihydropterin (R03504, EC 4.1.2.25). Catalysed by 7,8-dihydroneopterin aldolase/epimerase/oxygenase: folB (DK51_440).
Step 8: 6-(Hydroxymethyl)-7,8-dihydropterin => 6-Hydroxymethyl-7,8-dihydropterin diphosphate. ATP + 6-(Hydroxymethyl)-7,8-dihydropterin <=> AMP + 6-Hydroxymethyl-7,8-dihydropterin diphosphate (R03503, EC 2.7.6.3). Catalysed by 2-amino-4-hydroxy-6-hydroxymethyldihydropteridine diphosphokinase: folK (DK51_439).
Step 9: From the product of step 7: 6-(Hydroxymethyl)-7,8-dihydropterin => Dihydropteroate. 6-(Hydroxymethyl)-7,8-dihydropterin + 4-Aminobenzoate <=> Dihydropteroate + H2O (R03066, EC 2.5.1.15). Catalysed by dihydropteroate synthase: folP (DK51_441).
Step 10: From the product of step 8: 6-Hydroxymethyl-7,8-dihydropterin diphosphate => Dihydropteroate. 6-Hydroxymethyl-7,8-dihydropterin diphosphate + 4-Aminobenzoate <=> Diphosphate + Dihydropteroate (R03067, EC 2.5.1.15). Catalysed by dihydropteroate synthase: folP.
Step 11: Dihydropteroate => Dihydrofolate. ATP + Dihydropteroate + L-Glutamate <=> ADP + Orthophosphate + Dihydrofolate (R02237, EC 6.3.2.12, 6.3.2.17). Catalysed by dihydrofolate synthase / folylpolyglutamate synthase: folC (DK51_1519).
Step 12: Dihydrofolate <=> Tetrahydrofolate. Tetrahydrofolate + NAD+ <=> Dihydrofolate + NADH + H+ (R00936, EC 1.5.1.3). Catalysed by dihydrofolate reductase: DK51_92. Alternatively: Tetrahydrofolate + NADP+ <=> Dihydrofolate + NADPH + H+ (R00939, EC 1.5.1.3). Catalysed by dihydrofolate reductase: DK51_92.

## Pyrimidine ribonucleotide biosynthesis, UMP => UDP/UTP,CDP/CTP (module M00052, complete in this genome)
Step 1: UMP <=> UDP. ATP + UMP <=> ADP + UDP (R00158, EC 2.7.4.22). Catalysed by uridylate kinase: pyrH (DK51_311).
Step 2: UDP <=> UTP. ATP + UDP <=> ADP + UTP (R00156, EC 2.7.4.6). Catalysed by nucleoside-diphosphate kinase: DK51_757.
Step 3: UTP => CTP. ATP + UTP + Ammonia <=> ADP + Orthophosphate + CTP (R00571, EC 6.3.4.2). Catalysed by CTP synthase: pyrG (DK51_334). Alternatively: ATP + UTP + L-Glutamine + H2O <=> ADP + Orthophosphate + CTP + L-Glutamate (R00573, EC 6.3.4.2). Catalysed by CTP synthase: pyrG.
Step 4: CTP <=> CDP. ATP + CDP <=> ADP + CTP (R00570, EC 2.7.4.6). Catalysed by nucleoside-diphosphate kinase: DK51_757.

## Coenzyme A biosynthesis, pantothenate => CoA (module M00120, complete in this genome)
Step 1: Pantothenate => D-4'-Phosphopantothenate. ATP + Pantothenate <=> ADP + D-4'-Phosphopantothenate (R03018, EC 2.7.1.33). Catalysed by type I pantothenate kinase: coaA (DK51_1535).
Step 2: D-4'-Phosphopantothenate => (R)-4'-Phosphopantothenoyl-L-cysteine. CTP + D-4'-Phosphopantothenate + L-Cysteine <=> CMP + Diphosphate + (R)-4'-Phosphopantothenoyl-L-cysteine (R04231, EC 6.3.2.5). Catalysed by phosphopantothenoylcysteine decarboxylase / phosphopantothenate---cysteine ligase: coaBC (DK51_2759).
Step 3: (R)-4'-Phosphopantothenoyl-L-cysteine => Pantetheine 4'-phosphate. (R)-4'-Phosphopantothenoyl-L-cysteine <=> Pantetheine 4'-phosphate + CO2 (R03269, EC 4.1.1.36). Catalysed by phosphopantothenoylcysteine decarboxylase / phosphopantothenate---cysteine ligase: coaBC.
Step 4: Pantetheine 4'-phosphate => Dephospho-CoA. ATP + Pantetheine 4'-phosphate <=> Diphosphate + Dephospho-CoA (R03035, EC 2.7.7.3). Catalysed by pantetheine-phosphate adenylyltransferase: coaD (DK51_371).
Step 5: Dephospho-CoA => CoA. ATP + Dephospho-CoA <=> ADP + CoA (R00130, EC 2.7.1.24). Catalysed by dephospho-CoA kinase: coaE (DK51_1552).

## Biotin biosynthesis, pimeloyl-ACP/CoA => biotin (module M00123, complete in this genome)
Step 1: Pimeloyl-[acyl-carrier protein] => 8-Amino-7-oxononanoate. Pimeloyl-[acyl-carrier protein] + L-Alanine <=> 8-Amino-7-oxononanoate + Acyl-carrier protein + CO2 (R10124, EC 2.3.1.47). Catalysed by 8-amino-7-oxononanoate synthase: DK51_2194.
Step 2: New starting compound: Pimeloyl-CoA => 8-Amino-7-oxononanoate. Pimeloyl-CoA + L-Alanine <=> 8-Amino-7-oxononanoate + CoA + CO2 (R03210, EC 2.3.1.47). Catalysed by 8-amino-7-oxononanoate synthase: DK51_2194.
Step 3: 8-Amino-7-oxononanoate => 7,8-Diaminononanoate. S-Adenosyl-L-methionine + 8-Amino-7-oxononanoate <=> S-Adenosyl-4-methylthio-2-oxobutanoate + 7,8-Diaminononanoate (R03231, EC 2.6.1.62). Catalysed by adenosylmethionine---8-amino-7-oxononanoate aminotransferase: bioA (DK51_2196).
Step 4: 7,8-Diaminononanoate => Dethiobiotin. ATP + 7,8-Diaminononanoate + CO2 <=> ADP + Orthophosphate + Dethiobiotin (R03182, EC 6.3.3.3). Catalysed by dethiobiotin synthetase: bioD (DK51_2195).
Step 5: Dethiobiotin => Biotin. Dethiobiotin + Sulfur donor + 2 S-Adenosyl-L-methionine + 2 e- + 2 H+ <=> Biotin + 2 L-Methionine + 2 5'-Deoxyadenosine (R01078, EC 2.8.1.6). Catalysed by biotin synthase: bioB (DK51_2193).

## Molybdenum cofactor biosynthesis, GTP => molybdenum cofactor (module M00880, complete in this genome)
Step 1: GTP => (8S)-3',8-Cyclo-7,8-dihydroguanosine 5'-triphosphate. GTP + S-Adenosyl-L-methionine + Reduced acceptor <=> (8S)-3',8-Cyclo-7,8-dihydroguanosine 5'-triphosphate + 5'-Deoxyadenosine + L-Methionine + Acceptor (R09394, EC 4.1.99.22). Catalysed by GTP 3',8-cyclase: moaA (DK51_514).
Step 2: (8S)-3',8-Cyclo-7,8-dihydroguanosine 5'-triphosphate => Precursor Z. (8S)-3',8-Cyclo-7,8-dihydroguanosine 5'-triphosphate + H2O <=> Precursor Z + Diphosphate (R11372, EC 4.6.1.17). Catalysed by cyclic pyranopterin monophosphate synthase: moaC (DK51_327).
Step 3: Precursor Z => Molybdopterin. Precursor Z + 2 Thiocarboxy-[sulfur-carrier protein] <=> Molybdopterin + 2 Sulfur-carrier protein (R09395, EC 2.8.1.12). Catalysed by molybdopterin synthase catalytic subunit: DK51_755.
Step 4: Molybdopterin => Adenylated molybdopterin. ATP + Molybdopterin <=> Diphosphate + Adenylated molybdopterin (R09726, EC 2.7.7.75). Catalysed by molybdopterin adenylyltransferase: mog (DK51_2191).
Step 5: Adenylated molybdopterin => Molybdoenzyme molybdenum cofactor. Adenylated molybdopterin + Molybdate <=> Molybdoenzyme molybdenum cofactor + AMP + H2O (R09735, EC 2.10.1.1). Catalysed by molybdopterin molybdotransferase: DK51_326.

## Adenine ribonucleotide biosynthesis, IMP => ADP,ATP (module M00049, complete in this genome)
Step 1: IMP => N6-(1,2-Dicarboxyethyl)-AMP. GTP + IMP + L-Aspartate <=> GDP + Orthophosphate + N6-(1,2-Dicarboxyethyl)-AMP (R01135, EC 6.3.4.4). Catalysed by adenylosuccinate synthase: purA (DK51_1910).
Step 2: N6-(1,2-Dicarboxyethyl)-AMP => AMP. N6-(1,2-Dicarboxyethyl)-AMP <=> Fumarate + AMP (R01083, EC 4.3.2.2). Catalysed by adenylosuccinate lyase: purB (DK51_613).
Step 3: AMP => ADP. ATP + AMP <=> 2 ADP (R00127, EC 2.7.4.3). Catalysed by adenylate kinase: DK51_264, DK51_728.
Step 4: ADP => ATP. ATP + NDP <=> ADP + Nucleoside triphosphate (R00331, EC 2.7.4.6). Catalysed by nucleoside-diphosphate kinase: DK51_757.

## Lipoic acid biosynthesis, plants and bacteria, octanoyl-ACP => dihydrolipoyl-E2/H (module M00881, complete in this genome)
Step 1: Octanoyl-[acp] => [Lipoyl-carrier protein E2]-N6-octanoyl-L-lysine. Octanoyl-[acp] + Lipoyl-carrier protein E2 <=> [Lipoyl-carrier protein E2]-N6-octanoyl-L-lysine + Acyl-carrier protein (R12427, EC 2.3.1.181). Catalysed by lipoyl(octanoyl) transferase: lipB (DK51_2105).
Step 2: [Lipoyl-carrier protein E2]-N6-octanoyl-L-lysine => Enzyme N6-(dihydrolipoyl)lysine. [Lipoyl-carrier protein E2]-N6-octanoyl-L-lysine + [Fe-S] cluster scaffold protein carrying a [4Fe-4S]2+ cluster + 2 S-Adenosyl-L-methionine + 2 Reduced [2Fe-2S] ferredoxin + 8 H+ <=> Enzyme N6-(dihydrolipoyl)lysine + [Fe-S] cluster scaffold protein + 2 Hydrogen sulfide + 4 Fe2+ + 2 L-Methionine + 2 5'-Deoxyadenosine + 2 Oxidized [2Fe-2S] ferredoxin (R12423, EC 2.8.1.8). Catalysed by lipoyl synthase: lipA (DK51_343).
Step 3: From the substrate of step 1: Octanoyl-[acp] => [Glycine cleavage system H]-N6-octanoyl-L-lysine. Octanoyl-[acp] + Glycine cleavage system H <=> [Glycine cleavage system H]-N6-octanoyl-L-lysine + Acyl-carrier protein (R12428, EC 2.3.1.181). Catalysed by lipoyl(octanoyl) transferase: lipB.
Step 4: [Glycine cleavage system H]-N6-octanoyl-L-lysine => Dihydrolipoylprotein. [Glycine cleavage system H]-N6-octanoyl-L-lysine + [Fe-S] cluster scaffold protein carrying a [4Fe-4S]2+ cluster + 2 S-Adenosyl-L-methionine + 2 Reduced [2Fe-2S] ferredoxin + 8 H+ <=> Dihydrolipoylprotein + [Fe-S] cluster scaffold protein + 2 Hydrogen sulfide + 4 Fe2+ + 2 L-Methionine + 2 5'-Deoxyadenosine + 2 Oxidized [2Fe-2S] ferredoxin (R12424, EC 2.8.1.8). Catalysed by lipoyl synthase: lipA.

## Glutathione biosynthesis, glutamate => glutathione (module M00118, complete in this genome)
Step 1: L-Glutamate => gamma-L-Glutamyl-L-cysteine. ATP + L-Glutamate + L-Cysteine <=> ADP + Orthophosphate + gamma-L-Glutamyl-L-cysteine (R00894, EC 6.3.2.2). Catalysed by glutamate---cysteine ligase: DK51_3047.
Step 2: gamma-L-Glutamyl-L-cysteine => Glutathione. ATP + gamma-L-Glutamyl-L-cysteine + Glycine <=> ADP + Orthophosphate + Glutathione (R00497, EC 6.3.2.3). Catalysed by glutathione synthase: gshB (DK51_1494).

## Cobalamin biosynthesis, anaerobic, uroporphyrinogen III => sirohydrochlorin => cobyrinate a,c-diamide (module M00924, partly present)
Step 1: Uroporphyrinogen III => Precorrin 2. 2 S-Adenosyl-L-methionine + Uroporphyrinogen III <=> 2 S-Adenosyl-L-homocysteine + Precorrin 2 (R03194, EC 2.1.1.107). Catalysed by uroporphyrin-III C-methyltransferase / precorrin-2 dehydrogenase / sirohydrochlorin ferrochelatase: cobA (DK51_1273); uroporphyrin-III C-methyltransferase: cobA (DK51_184).
Step 2: Precorrin 2 => Sirohydrochlorin. Precorrin 2 + NAD+ <=> Sirohydrochlorin + NADH + H+ (R03947, EC 1.3.1.76). Catalysed by uroporphyrin-III C-methyltransferase / precorrin-2 dehydrogenase / sirohydrochlorin ferrochelatase: cobA.
Step 3: Sirohydrochlorin => Cobalt-sirohydrochlorin. Reaction R05807. No gene is listed for this step.
Step 4: Cobalt-sirohydrochlorin => Cobalt-factor III. Cobalt-sirohydrochlorin + S-Adenosyl-L-methionine <=> Cobalt-factor III + S-Adenosyl-L-homocysteine (R05808, EC 2.1.1.151). Catalysed by precorrin-2/cobalt-factor-2 C20-methyltransferase: cobI (DK51_193).
Step 5: Cobalt-factor III => Cobalt-precorrin 4. S-Adenosyl-L-methionine + Cobalt-factor III + Reduced acceptor <=> S-Adenosyl-L-homocysteine + Cobalt-precorrin 4 + Acceptor (R11580, EC 2.1.1.272). Catalysed by precorrin-3B C17-methyltransferase / cobalt-factor III methyltransferase: DK51_180; cobalt-precorrin 5A hydrolase / cobalt-factor III methyltransferase / precorrin-3B C17-methyltransferase: cobJ (DK51_192).
Step 6: Cobalt-precorrin 4 => Cobalt-precorrin 5A. Cobalt-precorrin 4 + S-Adenosyl-L-methionine <=> Cobalt-precorrin 5A + S-Adenosyl-L-homocysteine (R05810, EC 2.1.1.271). Catalysed by precorrin-4/cobalt-precorrin-4 C11-methyltransferase: cobM (DK51_182).
Step 7: Cobalt-precorrin 5A => Cobalt-precorrin 5B. Cobalt-precorrin 5A + H2O <=> Cobalt-precorrin 5B + Acetaldehyde (R07772, EC 3.7.1.12). Catalysed by cobalt-precorrin 5A hydrolase / cobalt-factor III methyltransferase / precorrin-3B C17-methyltransferase: cobJ.
Step 8: Cobalt-precorrin 5B => Cobalt-precorrin 6. Cobalt-precorrin 5B + S-Adenosyl-L-methionine <=> Cobalt-precorrin 6 + S-Adenosyl-L-homocysteine (R07773, EC 2.1.1.195). Catalysed by cobalt-precorrin-5B (C1)-methyltransferase: cbiD (DK51_183).
Step 9: Cobalt-precorrin 6 => Cobalt-dihydro-precorrin 6. Cobalt-precorrin 6 + NADH + H+ <=> Cobalt-dihydro-precorrin 6 + NAD+ (R05812, EC 1.3.1.106). Catalysed by precorrin-6A/cobalt-precorrin-6A reductase: DK51_181.
Step 10: Cobalt-dihydro-precorrin 6 => Cobalt-precorrin 7. Cobalt-dihydro-precorrin 6 + S-Adenosyl-L-methionine <=> Cobalt-precorrin 7 + S-Adenosyl-L-homocysteine + CO2 (R07774, EC 2.1.1.196). Catalysed by precorrin-6B C5,15-methyltransferase / cobalt-precorrin-6B C5,C15-methyltransferase: cbiT (DK51_196).
Step 11: Cobalt-precorrin 7 => Cobalt-precorrin 8. Cobalt-precorrin 7 + S-Adenosyl-L-methionine <=> Cobalt-precorrin 8 + S-Adenosyl-L-homocysteine (R07775, EC 2.1.1.289). Catalysed by precorrin-6B C5,15-methyltransferase / cobalt-precorrin-6B C5,C15-methyltransferase: cbiT.
Step 12: Cobalt-precorrin 8 <=> Cobyrinate (R05814, EC 5.4.99.60). Catalysed by precorrin-8X/cobalt-precorrin-8 methylmutase: DK51_194.
Step 13: Cobyrinate => Cob(II)yrinate a,c diamide. Cobyrinate + 2 L-Glutamine + 2 ATP + 2 H2O <=> Cob(II)yrinate a,c diamide + 2 L-Glutamate + 2 ADP + 2 Orthophosphate (R05815, EC 6.3.5.11). Catalysed by cobyrinic acid a,c-diamide synthase: cobB (DK51_185).

## Heme biosynthesis, plants and bacteria, glutamate => heme (module M00121, partly present)
Step 1: L-Glutamate => L-Glutamyl-tRNA(Glu). tRNA(Glu) + L-Glutamate + ATP <=> L-Glutamyl-tRNA(Glu) + Diphosphate + AMP (R05578, EC 6.1.1.17). Catalysed by glutamyl-tRNA synthetase: gltX (DK51_323), gltX (DK51_453).
Step 2: L-Glutamyl-tRNA(Glu) => (S)-4-Amino-5-oxopentanoate. Reaction R04109. No gene is listed for this step.
Step 3: (S)-4-Amino-5-oxopentanoate => 5-Aminolevulinate. 5-Aminolevulinate <=> (S)-4-Amino-5-oxopentanoate (R02272, EC 5.4.3.8). Catalysed by glutamate-1-semialdehyde 2,1-aminomutase: DK51_2744.
Step 4: 5-Aminolevulinate => Porphobilinogen. 2 5-Aminolevulinate <=> Porphobilinogen + 2 H2O (R00036, EC 4.2.1.24). Catalysed by porphobilinogen synthase: hemB (DK51_696).
Step 5: Porphobilinogen => Hydroxymethylbilane. 4 Porphobilinogen + H2O <=> Hydroxymethylbilane + 4 Ammonia (R00084, EC 2.5.1.61). Catalysed by hydroxymethylbilane synthase: hemC (DK51_1727).
Step 6: Hydroxymethylbilane => Uroporphyrinogen III. Hydroxymethylbilane <=> Uroporphyrinogen III + H2O (R03165, EC 4.2.1.75). Catalysed by uroporphyrinogen-III synthase: DK51_1728.
Step 7: Uroporphyrinogen III => Coproporphyrinogen III. Uroporphyrinogen III <=> Coproporphyrinogen III + 4 CO2 (R03197, EC 4.1.1.37). Catalysed by uroporphyrinogen decarboxylase: hemE (DK51_1556).
Step 8: Coproporphyrinogen III => Protoporphyrinogen IX. Coproporphyrinogen III + Oxygen <=> Protoporphyrinogen IX + 2 CO2 + 2 H2O (R03220, EC 1.3.3.3). Catalysed by coproporphyrinogen III oxidase: DK51_2034. Alternatively: Coproporphyrinogen III + 2 S-Adenosyl-L-methionine <=> Protoporphyrinogen IX + 2 CO2 + 2 L-Methionine + 2 5'-Deoxyadenosine (R06895, EC 1.3.98.3). Catalysed by oxygen-independent coproporphyrinogen III oxidase: hemN (DK51_2617), hemN (DK51_794).
Step 9: Protoporphyrinogen IX => Protoporphyrin. Protoporphyrinogen IX + 3 Acceptor <=> Protoporphyrin + 3 Reduced acceptor (R12605, EC 1.3.99.-). Catalysed by protoporphyrinogen IX oxidase: DK51_1557.
Step 10: Protoporphyrin => Heme. Protoporphyrin + Fe2+ <=> Heme + 2 H+ (R00310, EC 4.98.1.1). Catalysed by protoporphyrin/coproporphyrin ferrochelatase: hemH (DK51_2542).

## Cobalamin biosynthesis, aerobic, uroporphyrinogen III => precorrin 2 => cobyrinate a,c-diamide (module M00925, partly present)
Step 1: Uroporphyrinogen III => Precorrin 2. Reaction R03194 (cobA), as in step 1 of module M00924.
Step 2: Precorrin 2 => Precorrin 3A. S-Adenosyl-L-methionine + Precorrin 2 <=> S-Adenosyl-L-homocysteine + Precorrin 3A + H+ (R03948, EC 2.1.1.130). Catalysed by precorrin-2/cobalt-factor-2 C20-methyltransferase: cobI.
Step 3: Precorrin 3A => Precorrin 3B. Precorrin 3A + Oxygen + NADH + H+ <=> Precorrin 3B + NAD+ + H2O (R05217, EC 1.14.13.83). Catalysed by precorrin-3B synthase: cobG (DK51_195).
Step 4: Precorrin 3B => Precorrin 4. S-Adenosyl-L-methionine + Precorrin 3B <=> S-Adenosyl-L-homocysteine + Precorrin 4 (R05180, EC 2.1.1.131). Catalysed by precorrin-3B C17-methyltransferase / cobalt-factor III methyltransferase: DK51_180; cobalt-precorrin 5A hydrolase / cobalt-factor III methyltransferase / precorrin-3B C17-methyltransferase: cobJ.
Step 5: Precorrin 4 => Precorrin 5. S-Adenosyl-L-methionine + Precorrin 4 <=> S-Adenosyl-L-homocysteine + Precorrin 5 (R05181, EC 2.1.1.133). Catalysed by precorrin-4/cobalt-precorrin-4 C11-methyltransferase: cobM.
Step 6: Precorrin 5 => Precorrin 6X. Reaction R05219. No gene is listed for this step.
Step 7: Precorrin 6X => Precorrin 6Y. Precorrin 6Y + NADP+ <=> Precorrin 6X + NADPH + H+ (R05150, EC 1.3.1.54). Catalysed by precorrin-6A/cobalt-precorrin-6A reductase: DK51_181.
Step 8: Precorrin 6Y => Precorrin 8X. 2 S-Adenosyl-L-methionine + Precorrin 6Y <=> 2 S-Adenosyl-L-homocysteine + Precorrin 8X + CO2 (R05149, EC 2.1.1.132). Catalysed by precorrin-6B C5,15-methyltransferase / cobalt-precorrin-6B C5,C15-methyltransferase: cbiT.
Step 9: Precorrin 8X <=> Hydrogenobyrinate (R05177, EC 5.4.99.61). Catalysed by precorrin-8X/cobalt-precorrin-8 methylmutase: DK51_194.
Step 10: Hydrogenobyrinate => Hydrogenobyrinate a,c diamide. Hydrogenobyrinate + 2 L-Glutamine + 2 ATP + 2 H2O <=> Hydrogenobyrinate a,c diamide + 2 Orthophosphate + 2 L-Glutamate + 2 ADP (R05224, EC 6.3.5.9). Catalysed by cobyrinic acid a,c-diamide synthase: cobB.
Step 11: Hydrogenobyrinate a,c diamide => Cob(II)yrinate a,c diamide. Hydrogenobyrinate a,c diamide + Cobalt ion + ATP + H2O <=> Cob(II)yrinate a,c diamide + Orthophosphate + ADP + H+ (R05227, EC 6.6.1.2). Catalysed by cobaltochelatase CobN: cobN (DK51_175); cobaltochelatase CobS: cobS (DK51_1601); cobaltochelatase CobT: cobT (DK51_1602).

## Cobalamin biosynthesis, cobyrinate a,c-diamide => cobalamin (module M00122, partly present)
Step 1: Cob(II)yrinate a,c diamide => Adenosyl cobyrinate a,c diamide. 2 ATP + 2 Cob(II)yrinate a,c diamide + [Reduced NADPH---hemoprotein reductase] <=> 2 Triphosphate + 2 Adenosyl cobyrinate a,c diamide + [Oxidized NADPH---hemoprotein reductase] (R12184, EC 2.5.1.17). Catalysed by cob(I)alamin adenosyltransferase: DK51_1646; cob(I)alamin adenosyltransferase: cobO (DK51_176).
Step 2: Adenosyl cobyrinate a,c diamide => Adenosyl cobyrinate hexaamide. Adenosyl cobyrinate a,c diamide + 4 L-Glutamine + 4 ATP + 4 H2O <=> Adenosyl cobyrinate hexaamide + 4 L-Glutamate + 4 Orthophosphate + 4 ADP (R05225, EC 6.3.5.10). Catalysed by adenosylcobyric acid synthase: cobQ (DK51_170).
Step 3: Adenosyl cobyrinate hexaamide => Adenosyl cobinamide. ATP + Adenosyl cobyrinate hexaamide + (R)-1-Aminopropan-2-ol <=> ADP + Orthophosphate + Adenosyl cobinamide (R07302, EC 6.3.1.10). Catalysed by cobalamin biosynthesis protein CobC: DK51_186; adenosylcobinamide-phosphate synthase: cobD (DK51_188).
Step 4: Adenosyl cobinamide => Adenosyl cobinamide phosphate. Adenosyl cobinamide + ATP <=> Adenosyl cobinamide phosphate + ADP (R05221, EC 2.7.1.156). Catalysed by adenosylcobinamide kinase / adenosylcobinamide-phosphate guanylyltransferase: cobP (DK51_173). Alternatively: Adenosyl cobinamide + GTP <=> Adenosyl cobinamide phosphate + GDP (R06558, EC 2.7.1.156). Catalysed by adenosylcobinamide kinase / adenosylcobinamide-phosphate guanylyltransferase: cobP.
- Alternative to steps 3-4: Adenosyl cobyrinate hexaamide => Adenosyl cobinamide phosphate. Adenosyl cobyrinate hexaamide + D-1-Aminopropan-2-ol O-phosphate + ATP <=> Adenosyl cobinamide phosphate + ADP + Orthophosphate (R06529, EC 6.3.1.10). Catalysed by cobalamin biosynthesis protein CobC: DK51_186; adenosylcobinamide-phosphate synthase: cobD.
Step 5: Adenosyl cobinamide phosphate => Adenosine-GDP-cobinamide. Adenosyl cobinamide phosphate + GTP <=> Adenosine-GDP-cobinamide + Diphosphate (R05222, EC 2.7.7.62). Catalysed by adenosylcobinamide kinase / adenosylcobinamide-phosphate guanylyltransferase: cobP.
Step 6: New starting compound: Dimethylbenzimidazole => N1-(5-Phospho-alpha-D-ribosyl)-5,6-dimethylbenzimidazole. Nicotinate D-ribonucleotide + Dimethylbenzimidazole <=> Nicotinate + N1-(5-Phospho-alpha-D-ribosyl)-5,6-dimethylbenzimidazole + H+ (R04148, EC 2.4.2.21). Catalysed by nicotinate-nucleotide--dimethylbenzimidazole phosphoribosyltransferase: cobT (DK51_596).
Step 7: N1-(5-Phospho-alpha-D-ribosyl)-5,6-dimethylbenzimidazole => alpha-Ribazole. Reaction R04594. No gene is listed for this step.
Step 8: Adenosine-GDP-cobinamide + alpha-Ribazole => Cobamide coenzyme. Cobamide coenzyme + GMP <=> Adenosine-GDP-cobinamide + alpha-Ribazole (R05223, EC 2.7.8.26). Catalysed by adenosylcobinamide-GDP ribazoletransferase: cobS (DK51_597).

## Riboflavin biosynthesis, plants and bacteria, GTP => riboflavin/FMN/FAD (module M00125, partly present)
Step 1: GTP => 2,5-Diamino-6-(5-phospho-D-ribosylamino)pyrimidin-4(3H)-one. GTP + 4 H2O <=> Formate + 2,5-Diamino-6-(5-phospho-D-ribosylamino)pyrimidin-4(3H)-one + 2 Orthophosphate (R00425, EC 3.5.4.25). Catalysed by 3,4-dihydroxy 2-butanone 4-phosphate synthase / GTP cyclohydrolase II: ribB (DK51_1008).
Step 2: 2,5-Diamino-6-(5-phospho-D-ribosylamino)pyrimidin-4(3H)-one => 5-Amino-6-(5'-phosphoribosylamino)uracil. 2,5-Diamino-6-(5-phospho-D-ribosylamino)pyrimidin-4(3H)-one + H2O <=> 5-Amino-6-(5'-phosphoribosylamino)uracil + Ammonia (R03459, EC 3.5.4.26). Catalysed by diaminohydroxyphosphoribosylaminopyrimidine deaminase / 5-amino-6-(5-phosphoribosylamino)uracil reductase: ribD (DK51_689).
Step 3: 5-Amino-6-(5'-phosphoribosylamino)uracil => 5-Amino-6-(5'-phospho-D-ribitylamino)uracil. 5-Amino-6-(5'-phospho-D-ribitylamino)uracil + NADP+ <=> 5-Amino-6-(5'-phosphoribosylamino)uracil + NADPH + H+ (R03458, EC 1.1.1.193). Catalysed by diaminohydroxyphosphoribosylaminopyrimidine deaminase / 5-amino-6-(5-phosphoribosylamino)uracil reductase: ribD.
